Pathway: Metabolic pathways - Desulfocapsa sulfexigens (part 2 of 6)
KEGG pathway dsf01100
Organism: Desulfocapsa sulfexigens (Prokaryotes > Bacteria > Thermodesulfobacteriota > Desulfocapsa)
Derived from the reference map by orthology, which does not show that the pathway is active here.

## Adenine ribonucleotide degradation, AMP => Urate (module M00958, complete in this genome)
7) Xanthine <=> Urate. Xanthine + NAD+ + H2O <=> Urate + NADH + H+ (R02103, EC 1.17.1.4). Catalysed by xanthine dehydrogenase molybdenum-binding subunit: UWK_01315; xanthine dehydrogenase FAD-binding subunit: UWK_01316; xanthine dehydrogenase iron-sulfur-binding subunit: UWK_01317.

## Menaquinone biosynthesis, futalosine pathway (module M00930, complete in this genome)
1) Chorismate <=> 3-[(1-Carboxyvinyl)oxy]benzoate. Chorismate <=> 3-[(1-Carboxyvinyl)oxy]benzoate + H2O (R10666, EC 4.2.1.151). Catalysed by chorismate dehydratase: UWK_02738.
2) 3-[(1-Carboxyvinyl)oxy]benzoate <=> 6-Amino-6-deoxyfutalosine. S-Adenosyl-L-methionine + 3-[(1-Carboxyvinyl)oxy]benzoate + H2O <=> 6-Amino-6-deoxyfutalosine + L-Methionine + HCO3- (R10667, EC 2.5.1.120). Catalysed by aminodeoxyfutalosine synthase: UWK_02735.
3) 6-Amino-6-deoxyfutalosine <=> Futalosine. 6-Amino-6-deoxyfutalosine + H2O <=> Futalosine + Ammonia (R10695, EC 3.5.4.40). Catalysed by aminodeoxyfutalosine deaminase: UWK_02737.
4) Futalosine <=> Dehypoxanthine futalosine. Futalosine + H2O <=> Dehypoxanthine futalosine + Hypoxanthine (R08587, EC 3.2.2.26). Catalysed by futalosine hydrolase: UWK_02144.
5) Dehypoxanthine futalosine <=> Cyclic dehypoxanthine futalosine. Dehypoxanthine futalosine + S-Adenosyl-L-methionine <=> Cyclic dehypoxanthine futalosine + 5'-Deoxyadenosine + L-Methionine (R08588, EC 1.21.98.1). Catalysed by cyclic dehypoxanthinyl futalosine synthase: UWK_02736.
6) Cyclic dehypoxanthine futalosine <=> 1,4-Dihydroxy-6-naphthoate. Cyclic dehypoxanthine futalosine <=> 1,4-Dihydroxy-6-naphthoate + Glycerone (R08589, EC 4.1.99.29). Catalysed by 5,8-dihydroxy-2-naphthoate synthase: UWK_02145.

## Ornithine biosynthesis, glutamate => ornithine (module M00028, complete in this genome)
1) L-Glutamate <=> N-Acetyl-L-glutamate. Acetyl-CoA + L-Glutamate <=> CoA + N-Acetyl-L-glutamate (R00259, EC 2.3.1.1). Catalysed by amino-acid N-acetyltransferase: UWK_02658; glutamate N-acetyltransferase / amino-acid N-acetyltransferase: UWK_02668.
2) N-Acetyl-L-glutamate <=> N-Acetyl-L-glutamate 5-phosphate. ATP + N-Acetyl-L-glutamate <=> ADP + N-Acetyl-L-glutamate 5-phosphate (R02649, EC 2.7.2.8). Catalysed by acetylglutamate kinase: UWK_00685.
3) N-Acetyl-L-glutamate 5-phosphate <=> N-Acetyl-L-glutamate 5-semialdehyde. N-Acetyl-L-glutamate 5-semialdehyde + Orthophosphate + NADP+ <=> N-Acetyl-L-glutamate 5-phosphate + NADPH + H+ (R03443, EC 1.2.1.38). Catalysed by N-acetyl-gamma-glutamyl-phosphate reductase: UWK_03555.
4) N-Acetyl-L-glutamate 5-semialdehyde <=> N-Acetylornithine. N-Acetylornithine + 2-Oxoglutarate <=> N-Acetyl-L-glutamate 5-semialdehyde + L-Glutamate (R02283, EC 2.6.1.11). Catalysed by acetylornithine/N-succinyldiaminopimelate aminotransferase: UWK_00684, UWK_01456.
5) N-Acetylornithine <=> L-Ornithine. N-Acetylornithine + L-Glutamate <=> L-Ornithine + N-Acetyl-L-glutamate (R02282, EC 2.3.1.35). Catalysed by glutamate N-acetyltransferase / amino-acid N-acetyltransferase: UWK_02668.

## Ectoine biosynthesis, aspartate => ectoine (module M00033, complete in this genome)
1) L-Aspartate <=> 4-Phospho-L-aspartate. Reaction R00480 (UWK_01024, UWK_02886), as in step 1 of module M00527.
2) 4-Phospho-L-aspartate <=> L-Aspartate 4-semialdehyde. Reaction R02291 (UWK_02590), as in step 2 of module M00527.
3) L-Aspartate 4-semialdehyde <=> L-2,4-Diaminobutanoate. L-Glutamate + L-Aspartate 4-semialdehyde <=> 2-Oxoglutarate + L-2,4-Diaminobutanoate (R06977, EC 2.6.1.76). Catalysed by diaminobutyrate-2-oxoglutarate transaminase: UWK_01026.
4) L-2,4-Diaminobutanoate <=> N(gamma)-Acetyldiaminobutyrate. L-2,4-Diaminobutanoate + Acetyl-CoA <=> N(gamma)-Acetyldiaminobutyrate + CoA (R06978, EC 2.3.1.178). Catalysed by L-2,4-diaminobutyric acid acetyltransferase: UWK_01027.
5) N(gamma)-Acetyldiaminobutyrate <=> Ectoine. N(gamma)-Acetyldiaminobutyrate <=> H2O + Ectoine (R06979, EC 4.2.1.108). Catalysed by L-ectoine synthase: UWK_01025.

## NAD biosynthesis, aspartate => quinolinate => NAD (module M00115, complete in this genome)
1) L-Aspartate <=> Iminoaspartate. L-Aspartate + Oxygen <=> Iminoaspartate + Hydrogen peroxide (R00481, EC 1.4.3.16). Catalysed by L-aspartate oxidase: UWK_01105.
2) Iminoaspartate <=> Quinolinate. Quinolinate + 2 H2O + Orthophosphate <=> Iminoaspartate + Glycerone phosphate (R04292, EC 2.5.1.72). Catalysed by quinolinate synthase: UWK_01935.
3) Quinolinate <=> Nicotinate D-ribonucleotide. Nicotinate D-ribonucleotide + Diphosphate + CO2 <=> Quinolinate + 5-Phospho-alpha-D-ribose 1-diphosphate (R03348, EC 2.4.2.19). Catalysed by nicotinate-nucleotide pyrophosphorylase (carboxylating): UWK_00179.
4) Nicotinate D-ribonucleotide <=> Deamino-NAD+. ATP + Nicotinate D-ribonucleotide <=> Diphosphate + Deamino-NAD+ (R03005, EC 2.7.7.18). Catalysed by nicotinate-nucleotide adenylyltransferase: UWK_02812.
5) Deamino-NAD+ <=> NAD+. ATP + Deamino-NAD+ + L-Glutamine + H2O <=> AMP + Diphosphate + NAD+ + L-Glutamate (R00257, EC 6.3.5.1). Catalysed by NAD+ synthase (glutamine-hydrolysing): UWK_00369.

## Pantothenate biosynthesis, valine/L-aspartate => pantothenate (module M00119, complete in this genome)
1) L-Valine <=> 3-Methyl-2-oxobutanoic acid. Reaction R01214 (UWK_01376), as in step 5 of module M00019.
2) 3-Methyl-2-oxobutanoic acid <=> 2-Dehydropantoate. 5,10-Methylenetetrahydrofolate + 3-Methyl-2-oxobutanoic acid + H2O <=> Tetrahydrofolate + 2-Dehydropantoate (R01226, EC 2.1.2.11). Catalysed by 3-methyl-2-oxobutanoate hydroxymethyltransferase: UWK_03495.
3) 2-Dehydropantoate <=> (R)-Pantoate. (R)-Pantoate + NADP+ <=> 2-Dehydropantoate + NADPH + H+ (R02472, EC 1.1.1.169). Catalysed by 2-dehydropantoate 2-reductase: UWK_01830.
4) New starting compound: L-Aspartate <=> beta-Alanine. L-Aspartate <=> beta-Alanine + CO2 (R00489, EC 4.1.1.11, 4.1.1.15). Catalysed by aspartate 1-decarboxylase: UWK_02932; glutamate decarboxylase: UWK_01365.
5) (R)-Pantoate + beta-Alanine <=> Pantothenate. ATP + (R)-Pantoate + beta-Alanine <=> AMP + Diphosphate + Pantothenate (R02473, EC 6.3.2.1). Catalysed by pantoate--beta-alanine ligase: UWK_02933.

## Coenzyme A biosynthesis, pantothenate => CoA (module M00120, complete in this genome)
1) Pantothenate <=> D-4'-Phosphopantothenate. ATP + Pantothenate <=> ADP + D-4'-Phosphopantothenate (R03018, EC 2.7.1.33). Catalysed by type III pantothenate kinase: UWK_02837.
2) D-4'-Phosphopantothenate <=> (R)-4'-Phosphopantothenoyl-L-cysteine. CTP + D-4'-Phosphopantothenate + L-Cysteine <=> CMP + Diphosphate + (R)-4'-Phosphopantothenoyl-L-cysteine (R04231, EC 6.3.2.5). Catalysed by phosphopantothenoylcysteine decarboxylase / phosphopantothenate---cysteine ligase: UWK_02487.
3) (R)-4'-Phosphopantothenoyl-L-cysteine <=> Pantetheine 4'-phosphate. (R)-4'-Phosphopantothenoyl-L-cysteine <=> Pantetheine 4'-phosphate + CO2 (R03269, EC 4.1.1.36). Catalysed by phosphopantothenoylcysteine decarboxylase / phosphopantothenate---cysteine ligase: UWK_02487.
4) Pantetheine 4'-phosphate <=> Dephospho-CoA. ATP + Pantetheine 4'-phosphate <=> Diphosphate + Dephospho-CoA (R03035, EC 2.7.7.3). Catalysed by pantetheine-phosphate adenylyltransferase: UWK_02588.
5) Dephospho-CoA <=> CoA. ATP + Dephospho-CoA <=> ADP + CoA (R00130, EC 2.7.1.24). Catalysed by dephospho-CoA kinase: UWK_02501.

## Biotin biosynthesis, pimeloyl-ACP/CoA => biotin (module M00123, complete in this genome)
1) Pimeloyl-[acyl-carrier protein] <=> 8-Amino-7-oxononanoate. Pimeloyl-[acyl-carrier protein] + L-Alanine <=> 8-Amino-7-oxononanoate + Acyl-carrier protein + CO2 (R10124, EC 2.3.1.47). Catalysed by 8-amino-7-oxononanoate synthase: UWK_02011, UWK_03405.
2) New starting compound: Pimeloyl-CoA <=> 8-Amino-7-oxononanoate. Pimeloyl-CoA + L-Alanine <=> 8-Amino-7-oxononanoate + CoA + CO2 (R03210, EC 2.3.1.47). Catalysed by 8-amino-7-oxononanoate synthase: UWK_02011, UWK_03405.
3) 8-Amino-7-oxononanoate <=> 7,8-Diaminononanoate. S-Adenosyl-L-methionine + 8-Amino-7-oxononanoate <=> S-Adenosyl-4-methylthio-2-oxobutanoate + 7,8-Diaminononanoate (R03231, EC 2.6.1.62). Catalysed by adenosylmethionine---8-amino-7-oxononanoate aminotransferase: UWK_03406.
4) 7,8-Diaminononanoate <=> Dethiobiotin. ATP + 7,8-Diaminononanoate + CO2 <=> ADP + Orthophosphate + Dethiobiotin (R03182, EC 6.3.3.3). Catalysed by dethiobiotin synthetase: UWK_03402.
5) Dethiobiotin <=> Biotin. Dethiobiotin + Sulfur donor + 2 S-Adenosyl-L-methionine + 2 e- + 2 H+ <=> Biotin + 2 L-Methionine + 2 5'-Deoxyadenosine (R01078, EC 2.8.1.6). Catalysed by biotin synthase: UWK_03407.

## CMP-KDO biosynthesis, ribulose-5P => CMP-KDO (module M00063, complete in this genome)
1) D-Ribulose 5-phosphate <=> D-Arabinose 5-phosphate. D-Arabinose 5-phosphate <=> D-Ribulose 5-phosphate (R01530, EC 5.3.1.13). Catalysed by arabinose-5-phosphate isomerase: UWK_01639.
2) D-Arabinose 5-phosphate <=> 3-Deoxy-D-manno-octulosonate 8-phosphate. 3-Deoxy-D-manno-octulosonate 8-phosphate + Orthophosphate <=> Phosphoenolpyruvate + D-Arabinose 5-phosphate + H2O (R03254, EC 2.5.1.55). Catalysed by 2-dehydro-3-deoxyphosphooctonate aldolase (KDO 8-P synthase): UWK_00898.
3) 3-Deoxy-D-manno-octulosonate 8-phosphate <=> 3-Deoxy-D-manno-octulosonate. 3-Deoxy-D-manno-octulosonate 8-phosphate + H2O <=> 3-Deoxy-D-manno-octulosonate + Orthophosphate (R03350, EC 3.1.3.45). Catalysed by 3-deoxy-D-manno-octulosonate 8-phosphate phosphatase (KDO 8-P phosphatase): UWK_00899.
4) 3-Deoxy-D-manno-octulosonate <=> CMP-3-deoxy-D-manno-octulosonate. CTP + 3-Deoxy-D-manno-octulosonate <=> Diphosphate + CMP-3-deoxy-D-manno-octulosonate (R03351, EC 2.7.7.38). Catalysed by 3-deoxy-manno-octulosonate cytidylyltransferase (CMP-KDO synthetase): UWK_02372, UWK_02435, UWK_03174.

## C1-unit interconversion, prokaryotes (module M00140, complete in this genome)
1) Tetrahydrofolate <=> 5,10-Methylenetetrahydrofolate. 5,10-Methylenetetrahydrofolate + Glycine + H2O <=> Tetrahydrofolate + L-Serine (R00945, EC 2.1.2.1). Catalysed by glycine hydroxymethyltransferase: UWK_02573.
2) 5,10-Methylenetetrahydrofolate <=> 5,10-Methenyltetrahydrofolate. 5,10-Methylenetetrahydrofolate + NADP+ <=> 5,10-Methenyltetrahydrofolate + NADPH (R01220, EC 1.5.1.5). Catalysed by methylenetetrahydrofolate dehydrogenase (NADP+) / methenyltetrahydrofolate cyclohydrolase: UWK_03165.
3) 5,10-Methenyltetrahydrofolate <=> 10-Formyltetrahydrofolate. 5,10-Methenyltetrahydrofolate + H2O <=> 10-Formyltetrahydrofolate + H+ (R01655, EC 3.5.4.9). Catalysed by methylenetetrahydrofolate dehydrogenase (NADP+) / methenyltetrahydrofolate cyclohydrolase: UWK_03165.
4) 10-Formyltetrahydrofolate <=> Tetrahydrofolate. Tetrahydrofolate + Formate + ATP <=> ADP + Orthophosphate + 10-Formyltetrahydrofolate (R00943, EC 6.3.4.3). Catalysed by formate--tetrahydrofolate ligase: UWK_02360.

## Entner-Doudoroff pathway, glucose-6P => glyceraldehyde-3P + pyruvate (module M00008, complete in this genome)
1) beta-D-Glucose 6-phosphate <=> D-Glucono-1,5-lactone 6-phosphate. Reaction R02736 (UWK_00317), as in step 1 of module M00004.
2) D-Glucono-1,5-lactone 6-phosphate <=> 6-Phospho-D-gluconate. Reaction R02035 (UWK_00312), as in step 2 of module M00004.
3) 6-Phospho-D-gluconate <=> 2-Dehydro-3-deoxy-6-phospho-D-gluconate. 6-Phospho-D-gluconate <=> 2-Dehydro-3-deoxy-6-phospho-D-gluconate + H2O (R02036, EC 4.2.1.12). Catalysed by phosphogluconate dehydratase: UWK_00313.
4) 2-Dehydro-3-deoxy-6-phospho-D-gluconate <=> D-Glyceraldehyde 3-phosphate + Pyruvate (R05605, EC 4.1.2.14). Catalysed by 2-dehydro-3-deoxyphosphogluconate aldolase / (4S)-4-hydroxy-2-oxoglutarate aldolase: UWK_00314.

## Leucine biosynthesis, 2-oxoisovalerate => 2-oxoisocaproate (module M00432, complete in this genome)
1) 3-Methyl-2-oxobutanoic acid + Acetyl-CoA <=> alpha-Isopropylmalate. alpha-Isopropylmalate + CoA <=> Acetyl-CoA + 3-Methyl-2-oxobutanoic acid + H2O (R01213, EC 2.3.3.13). Catalysed by 2-isopropylmalate synthase: UWK_02595, UWK_02885.
2) alpha-Isopropylmalate => (2R,3S)-3-Isopropylmalate. alpha-Isopropylmalate <=> 2-Isopropylmaleate + H2O (R03968, EC 4.2.1.33). Catalysed by 3-isopropylmalate/(R)-2-methylmalate dehydratase large subunit: UWK_02828; 3-isopropylmalate/(R)-2-methylmalate dehydratase small subunit: UWK_02827. Then: (2R,3S)-3-Isopropylmalate <=> 2-Isopropylmaleate + H2O (R04001, EC 4.2.1.33). Catalysed by 3-isopropylmalate/(R)-2-methylmalate dehydratase large subunit: UWK_02828; 3-isopropylmalate/(R)-2-methylmalate dehydratase small subunit: UWK_02827.
3) (2R,3S)-3-Isopropylmalate <=> 4-Methyl-2-oxopentanoate. (2R,3S)-3-Isopropylmalate + NAD+ <=> (2S)-2-Isopropyl-3-oxosuccinate + NADH + H+ (R04426, EC 1.1.1.85). Catalysed by 3-isopropylmalate dehydrogenase: UWK_03540. Then: 4-Methyl-2-oxopentanoate + CO2 <=> (2S)-2-Isopropyl-3-oxosuccinate (R01652). Non-enzymatic.

## Dissimilatory sulfate reduction, sulfate => H2S (module M00596, complete in this genome)
1) Sulfate <=> Adenylyl sulfate. ATP + Sulfate <=> Diphosphate + Adenylyl sulfate (R00529, EC 2.7.7.4). Catalysed by sulfate adenylyltransferase: UWK_02284.
2) Adenylyl sulfate <=> Sulfite. AMP + Sulfite + FAD <=> Adenylyl sulfate + FADH2 (R08553, EC 1.8.99.2). Catalysed by adenylylsulfate reductase, subunit A: UWK_02024; adenylylsulfate reductase, subunit B: UWK_02023.
3) Sulfite <=> Protein-trisulfide. Protein-trisulfide + NAD+ + 3 H2O <=> Protein dithiol + Sulfite + NADH + H+ (R00861, EC 1.8.1.22). Catalysed by dissimilatory sulfite reductase alpha subunit: UWK_01633; dissimilatory sulfite reductase beta subunit: UWK_01634.
4) Protein-trisulfide <=> Hydrogen sulfide. Hydrogen sulfide + Protein dithiol + 2 p-Benzoquinone <=> Protein-trisulfide + 2 Hydroquinone (R13227, EC 1.8.5.10). Catalysed by [DsrC]-trisulfide reductase subunit M: UWK_00242; [DsrC]-trisulfide reductase subunit K: UWK_00241; [DsrC]-trisulfide reductase subunit J: UWK_00240; [DsrC]-trisulfide reductase subunit O: UWK_00239; [DsrC]-trisulfide reductase subunit P: UWK_00238.

## dTDP-L-Rha biosynthesis, Glc-1P => dTDP-L-Rha (module M00793, complete in this genome)
1) D-Glucose 1-phosphate <=> dTDP-glucose. dTTP + D-Glucose 1-phosphate <=> Diphosphate + dTDP-glucose (R02328, EC 2.7.7.24). Catalysed by glucose-1-phosphate thymidylyltransferase: UWK_01767.
2) dTDP-glucose <=> dTDP-4-oxo-6-deoxy-D-glucose. dTDP-glucose <=> dTDP-4-oxo-6-deoxy-D-glucose + H2O (R06513, EC 4.2.1.46). Catalysed by dTDP-glucose 4,6-dehydratase: UWK_03421.
3) dTDP-4-oxo-6-deoxy-D-glucose <=> dTDP-4-dehydro-beta-L-rhamnose (R06514, EC 5.1.3.13). Catalysed by dTDP-4-dehydrorhamnose 3,5-epimerase: UWK_03420.
4) dTDP-4-dehydro-beta-L-rhamnose <=> dTDP-L-rhamnose. dTDP-L-rhamnose + NADP+ <=> dTDP-4-dehydro-beta-L-rhamnose + NADPH + H+ (R02777, EC 1.1.1.133). Catalysed by dTDP-4-dehydrorhamnose reductase: UWK_01766.

## Glycogen biosynthesis, glucose-1P => glycogen/starch (module M00854, complete in this genome)
1) D-Glucose 1-phosphate <=> UDP-glucose. UTP + D-Glucose 1-phosphate <=> Diphosphate + UDP-glucose (R00289, EC 2.7.7.9). Catalysed by UTP--glucose-1-phosphate uridylyltransferase: UWK_01785.
2) UDP-glucose <=> Amylose. Reaction R00292. No gene is listed for this step.
3) From the substrate of step 1: D-Glucose 1-phosphate <=> ADP-glucose. ATP + D-Glucose 1-phosphate <=> Diphosphate + ADP-glucose (R00948, EC 2.7.7.27). Catalysed by glucose-1-phosphate adenylyltransferase: UWK_02099, UWK_02100.
4) ADP-glucose <=> Amylose. ADP-glucose + Amylose <=> ADP + Amylose (R02421, EC 2.4.1.21). Catalysed by starch synthase: UWK_01686.
5) Amylose <=> Starch (R02110, EC 2.4.1.18). Catalysed by 1,4-alpha-glucan branching enzyme: UWK_03180.

## Guanine ribonucleotide degradation, GMP => Urate (module M00959, complete in this genome)
1) GMP <=> Guanosine. GMP + H2O <=> Guanosine + Orthophosphate (R01227, EC 3.1.3.5, 3.1.3.-). Catalysed by 5'/3'-nucleotidase: UWK_01410; 5'-nucleotidase / UDP-sugar diphosphatase: UWK_01678; GMP/IMP 5'-nucleotidase: UWK_01603.
2) Guanosine <=> Guanine. Guanosine + Orthophosphate <=> Guanine + alpha-D-Ribose 1-phosphate (R02147, EC 2.4.2.1). Catalysed by purine-nucleoside phosphorylase: UWK_00024; purine-nucleoside/S-methyl-5'-thioadenosine phosphorylase / adenosine deaminase: UWK_01172; purine/pyrimidine-nucleoside phosphorylase: UWK_00289.
3) Guanine <=> Xanthine. Guanine + H2O <=> Xanthine + Ammonia (R01676, EC 3.5.4.3). Catalysed by guanine deaminase: UWK_01318.
4) Xanthine <=> Urate. Reaction R02103 (UWK_01315, UWK_01316, UWK_01317), as in step 7 of module M00958.

## UDP-GalNAcA biosynthesis, UDP-GlcNAc => UDP-GalNAcA (module M01036, complete in this genome)
1) UDP-N-acetyl-alpha-D-glucosamine <=> UDP-N-acetyl-2-amino-2-deoxy-D-glucuronate. UDP-N-acetyl-alpha-D-glucosamine + 2 NAD+ + H2O <=> UDP-N-acetyl-2-amino-2-deoxy-D-glucuronate + 2 NADH + 2 H+ (R00421, EC 1.1.1.136). Catalysed by UDP-N-acetyl-D-glucosamine/UDP-N-acetyl-D-galactosamine dehydrogenase: UWK_01813.
2) UDP-N-acetyl-2-amino-2-deoxy-D-glucuronate <=> UDP-N-acetyl-D-galactosaminuronic acid (R08706, EC 5.1.3.45). Catalysed by UDP-N-acetylglucosamine/UDP-N-acetyl-alpha-D-glucosaminouronate 4-epimerase: UWK_01812.
3) From the substrate of step 1: UDP-N-acetyl-alpha-D-glucosamine <=> UDP-N-acetyl-D-galactosamine (R00418, EC 5.1.3.7). Catalysed by UDP-N-acetylglucosamine/UDP-N-acetyl-alpha-D-glucosaminouronate 4-epimerase: UWK_01812.
4) UDP-N-acetyl-D-galactosamine <=> UDP-N-acetyl-D-galactosaminuronic acid. UDP-N-acetyl-D-galactosamine + 2 NAD+ + H2O <=> UDP-N-acetyl-D-galactosaminuronic acid + 2 NADH + 2 H+ (R06894, EC 1.1.1.-). Catalysed by UDP-N-acetyl-D-glucosamine/UDP-N-acetyl-D-galactosamine dehydrogenase: UWK_01813.

## Phenylalanine biosynthesis, chorismate => phenylpyruvate => phenylalanine (module M00024, complete in this genome)
1) Chorismate <=> Prephenate (R01715, EC 5.4.99.5). Catalysed by chorismate mutase / prephenate dehydratase: UWK_02632.
2) Prephenate <=> Phenylpyruvate. Prephenate <=> Phenylpyruvate + H2O + CO2 (R01373, EC 4.2.1.51). Catalysed by chorismate mutase / prephenate dehydratase: UWK_02632.
3) Phenylpyruvate <=> L-Phenylalanine. L-Phenylalanine + 2-Oxoglutarate <=> Phenylpyruvate + L-Glutamate (R00694, EC 2.6.1.1, 2.6.1.57, 2.6.1.9). Catalysed by histidinol-phosphate aminotransferase: UWK_01076; aromatic-amino-acid transaminase: UWK_03557; aspartate aminotransferase: UWK_02201.

## Proline biosynthesis, glutamate => proline (module M00015, complete in this genome)
1) L-Glutamate <=> L-Glutamyl 5-phosphate. ATP + L-Glutamate <=> ADP + L-Glutamyl 5-phosphate (R00239, EC 2.7.2.11). Catalysed by glutamate 5-kinase: UWK_02810.
2) L-Glutamyl 5-phosphate <=> L-Glutamate 5-semialdehyde. L-Glutamate 5-semialdehyde + Orthophosphate + NADP+ <=> L-Glutamyl 5-phosphate + NADPH + H+ (R03313, EC 1.2.1.41). Catalysed by glutamate-5-semialdehyde dehydrogenase: UWK_02811.
3) L-Glutamate 5-semialdehyde <=> (S)-1-Pyrroline-5-carboxylate. L-Glutamate 5-semialdehyde <=> (S)-1-Pyrroline-5-carboxylate + H2O (R03314). Non-enzymatic.
4) (S)-1-Pyrroline-5-carboxylate <=> L-Proline. L-Proline + NADP+ <=> (S)-1-Pyrroline-5-carboxylate + NADPH + H+ (R01251, EC 1.5.1.2). Catalysed by pyrroline-5-carboxylate reductase: UWK_02348.

## Phosphatidylethanolamine (PE) biosynthesis, PA => PS => PE (module M00093, complete in this genome)
1) Phosphatidate <=> CDP-diacylglycerol. CTP + Phosphatidate <=> Diphosphate + CDP-diacylglycerol (R01799, EC 2.7.7.41). Catalysed by phosphatidate cytidylyltransferase: UWK_00875, UWK_02081.
2) CDP-diacylglycerol <=> Phosphatidylserine. CDP-diacylglycerol + L-Serine <=> CMP + Phosphatidylserine (R01800, EC 2.7.8.8). Catalysed by CDP-diacylglycerol---serine O-phosphatidyltransferase: UWK_02591, UWK_02761.
3) Phosphatidylserine <=> Phosphatidylethanolamine. Phosphatidylserine <=> Phosphatidylethanolamine + CO2 (R02055, EC 4.1.1.65). Catalysed by phosphatidylserine decarboxylase: UWK_02592.

## Arginine biosynthesis, ornithine => arginine (module M00844, complete in this genome)
1) Carbamoyl phosphate + L-Ornithine <=> L-Citrulline. Carbamoyl phosphate + L-Ornithine <=> Orthophosphate + L-Citrulline (R01398, EC 2.1.3.3). Catalysed by ornithine carbamoyltransferase: UWK_00683.
2) L-Citrulline + L-Aspartate <=> N-(L-Arginino)succinate. ATP + L-Citrulline + L-Aspartate <=> AMP + Diphosphate + N-(L-Arginino)succinate (R01954, EC 6.3.4.5). Catalysed by argininosuccinate synthase: UWK_00682.
3) N-(L-Arginino)succinate <=> L-Arginine + Fumarate. N-(L-Arginino)succinate <=> Fumarate + L-Arginine (R01086, EC 4.3.2.1). Catalysed by argininosuccinate lyase: UWK_00681.

## GDP-Man biosynthesis, Fru-6P => GDP-Man (module M01000, complete in this genome)
1) D-Fructose 6-phosphate <=> D-Mannose 6-phosphate. D-Mannose 6-phosphate <=> D-Fructose 6-phosphate (R00772, EC 5.3.1.8). Catalysed by mannose-1-phosphate guanylyltransferase / mannose-6-phosphate isomerase: UWK_01769.
2) D-Mannose 6-phosphate <=> D-Mannose 1-phosphate (R01818, EC 5.4.2.8). Catalysed by phosphomannomutase: UWK_01768.
3) D-Mannose 1-phosphate <=> GDP-mannose. GTP + D-Mannose 1-phosphate <=> Diphosphate + GDP-mannose (R00885, EC 2.7.7.13). Catalysed by mannose-1-phosphate guanylyltransferase: UWK_03504; mannose-1-phosphate guanylyltransferase / mannose-6-phosphate isomerase: UWK_01769.

## Cysteine biosynthesis, serine => cysteine (module M00021, complete in this genome)
1) L-Serine <=> O-Acetyl-L-serine. L-Serine + Acetyl-CoA <=> O-Acetyl-L-serine + CoA (R00586, EC 2.3.1.30). Catalysed by serine O-acetyltransferase: UWK_00104.
2) O-Acetyl-L-serine + Hydrogen sulfide <=> L-Cysteine. O-Acetyl-L-serine + Hydrogen sulfide <=> L-Cysteine + Acetate (R00897, EC 2.5.1.47). Catalysed by cysteine synthase: UWK_00105, UWK_01324.

## Phosphate acetyltransferase-acetate kinase pathway, acetyl-CoA => acetate (module M00579, complete in this genome)
1) Acetyl-CoA <=> Acetyl phosphate. Acetyl-CoA + Orthophosphate <=> CoA + Acetyl phosphate (R00230, EC 2.3.1.8). Catalysed by phosphate acetyltransferase: UWK_00511.
2) Acetyl phosphate <=> Acetate. ATP + Acetate <=> ADP + Acetyl phosphate (R00315, EC 2.7.2.1). Catalysed by acetate kinase: UWK_00319.

## GDP-L-Fuc biosynthesis, GDP-Man => GDP-L-Fuc (module M01016, complete in this genome)
1) GDP-mannose <=> GDP-4-dehydro-6-deoxy-D-mannose. GDP-mannose <=> GDP-4-dehydro-6-deoxy-D-mannose + H2O (R00888, EC 4.2.1.47). Catalysed by GDPmannose 4,6-dehydratase: UWK_02402.
2) GDP-4-dehydro-6-deoxy-D-mannose <=> GDP-L-fucose. GDP-L-fucose + NADP+ <=> GDP-4-dehydro-6-deoxy-D-mannose + NADPH + H+ (R05692, EC 1.1.1.271). Catalysed by GDP-L-fucose synthase: UWK_02403.

## UDP-GlcA/GalA biosynthesis, UDP-Glc => UDP-GlcA => UDP-GalA (module M00999, complete in this genome)
1) UDP-glucose <=> UDP-glucuronate. UDP-glucose + H2O + 2 NAD+ <=> UDP-glucuronate + 2 NADH + 2 H+ (R00286, EC 1.1.1.22). Catalysed by UDPglucose 6-dehydrogenase: UWK_03396.
2) UDP-glucuronate <=> UDP-D-galacturonate (R01385, EC 5.1.3.6). Catalysed by UDP-glucuronate 4-epimerase: UWK_02513.

## Reductive citrate cycle (Arnon-Buchanan cycle) (module M00173, partly present)
1) Acetyl-CoA <=> Pyruvate. 2 Reduced ferredoxin + Acetyl-CoA + CO2 + 2 H+ <=> 2 Oxidized ferredoxin + Pyruvate + CoA (R01196, EC 1.2.7.1, 1.2.7.11). Catalysed by 2-oxoglutarate/2-oxoacid ferredoxin oxidoreductase subunit alpha: UWK_02896; 2-oxoglutarate/2-oxoacid ferredoxin oxidoreductase subunit beta: UWK_02895; pyruvate-ferredoxin/flavodoxin oxidoreductase: UWK_03058, UWK_03471. Alternatively: Pyruvate + CoA + Oxidized flavodoxin <=> Acetyl-CoA + CO2 + Reduced flavodoxin (R10866, EC 1.2.8.1). Catalysed by pyruvate-ferredoxin/flavodoxin oxidoreductase: UWK_03058, UWK_03471.
2) Pyruvate <=> Phosphoenolpyruvate. ATP + Pyruvate + H2O <=> AMP + Phosphoenolpyruvate + Orthophosphate (R00199, EC 2.7.9.2). Catalysed by pyruvate, water dikinase: UWK_00627, UWK_02355, UWK_02650. Alternatively: ATP + Pyruvate + Orthophosphate <=> AMP + Phosphoenolpyruvate + Diphosphate (R00206, EC 2.7.9.1). Catalysed by pyruvate, orthophosphate dikinase: UWK_01688.
3) Phosphoenolpyruvate <=> Oxaloacetate. Orthophosphate + Oxaloacetate <=> H2O + Phosphoenolpyruvate + CO2 (R00345, EC 4.1.1.31). Catalysed by phosphoenolpyruvate carboxylase: UWK_00606.
- Alternative to steps 2-3: Pyruvate <=> Oxaloacetate. ATP + Pyruvate + HCO3- <=> ADP + Orthophosphate + Oxaloacetate (R00344, EC 6.4.1.1). Catalysed by pyruvate carboxylase: UWK_02898; pyruvate carboxylase subunit A: UWK_02897.
4) Oxaloacetate <=> (S)-Malate. Reaction R00342 (UWK_03173), as in step 10 of module M00009.
5) (S)-Malate <=> Fumarate. Reaction R01082 (UWK_00379), as in step 9 of module M00009.
6) Fumarate <=> Succinate. Reaction R02164 (UWK_03266, UWK_03267, UWK_03265), as in step 8 of module M00009.
7) Succinate <=> Succinyl-CoA. Reaction R00405 (UWK_01582, UWK_01584), as in step 7 of module M00009.
8) Succinyl-CoA <=> 2-Oxoglutarate. Reaction R01197 (UWK_02896, UWK_02895, UWK_02894), as in the alternative to steps 4-5 of module M00009.
9) 2-Oxoglutarate <=> Isocitrate. Reaction R00267 (UWK_01609), as in step 3 of module M00009.
10) Isocitrate <=> cis-Aconitate. Reaction R01900 (UWK_01506, UWK_02745), as in step 2 of module M00009.
11) cis-Aconitate <=> Citrate. Reaction R01325 (UWK_01506, UWK_02745), as in step 2 of module M00009.
12) Citrate <=> (3S)-Citryl-CoA. Reaction R01322. No gene is listed for this step.
13) (3S)-Citryl-CoA <=> Oxaloacetate + Acetyl-CoA. Reaction R00354. No gene is listed for this step.

## Cobalamin biosynthesis, anaerobic, uroporphyrinogen III => sirohydrochlorin => cobyrinate a,c-diamide (module M00924, partly present)
1) Uroporphyrinogen III <=> Precorrin 2. 2 S-Adenosyl-L-methionine + Uroporphyrinogen III <=> 2 S-Adenosyl-L-homocysteine + Precorrin 2 (R03194, EC 2.1.1.107). Catalysed by uroporphyrinogen III methyltransferase / synthase: UWK_00451.
2) Precorrin 2 <=> Sirohydrochlorin. Precorrin 2 + NAD+ <=> Sirohydrochlorin + NADH + H+ (R03947, EC 1.3.1.76). Catalysed by precorrin-2 dehydrogenase: UWK_00429.
3) Sirohydrochlorin <=> Cobalt-sirohydrochlorin. Sirohydrochlorin + Cobalt ion <=> Cobalt-sirohydrochlorin + 2 H+ (R05807, EC 4.99.1.3). Catalysed by sirohydrochlorin cobaltochelatase: UWK_00753, UWK_01297.
4) Cobalt-sirohydrochlorin <=> Cobalt-factor III. Cobalt-sirohydrochlorin + S-Adenosyl-L-methionine <=> Cobalt-factor III + S-Adenosyl-L-homocysteine (R05808, EC 2.1.1.151). Catalysed by precorrin-2/cobalt-factor-2 C20-methyltransferase: UWK_01296.
5) Cobalt-factor III <=> Cobalt-precorrin 4. S-Adenosyl-L-methionine + Cobalt-factor III + Reduced acceptor <=> S-Adenosyl-L-homocysteine + Cobalt-precorrin 4 + Acceptor (R11580, EC 2.1.1.272). Catalysed by precorrin-3B C17-methyltransferase / cobalt-factor III methyltransferase: UWK_02959.
6) Cobalt-precorrin 4 <=> Cobalt-precorrin 5A. Cobalt-precorrin 4 + S-Adenosyl-L-methionine <=> Cobalt-precorrin 5A + S-Adenosyl-L-homocysteine (R05810, EC 2.1.1.271). Catalysed by precorrin-4/cobalt-precorrin-4 C11-methyltransferase: UWK_03253.
7) Cobalt-precorrin 5A <=> Cobalt-precorrin 5B. Cobalt-precorrin 5A + H2O <=> Cobalt-precorrin 5B + Acetaldehyde (R07772, EC 3.7.1.12). Catalysed by cobalt-precorrin 5A hydrolase: UWK_02960.
8) Cobalt-precorrin 5B <=> Cobalt-precorrin 6. Cobalt-precorrin 5B + S-Adenosyl-L-methionine <=> Cobalt-precorrin 6 + S-Adenosyl-L-homocysteine (R07773, EC 2.1.1.195). Catalysed by cobalt-precorrin-5B (C1)-methyltransferase: UWK_03255.
9) Cobalt-precorrin 6 <=> Cobalt-dihydro-precorrin 6. Reaction R05812. No gene is listed for this step.
10) Cobalt-dihydro-precorrin 6 <=> Cobalt-precorrin 7. Cobalt-dihydro-precorrin 6 + S-Adenosyl-L-methionine <=> Cobalt-precorrin 7 + S-Adenosyl-L-homocysteine + CO2 (R07774, EC 2.1.1.196). Catalysed by precorrin-6B C5,15-methyltransferase / cobalt-precorrin-6B C5,C15-methyltransferase: UWK_03254.
11) Cobalt-precorrin 7 <=> Cobalt-precorrin 8. Cobalt-precorrin 7 + S-Adenosyl-L-methionine <=> Cobalt-precorrin 8 + S-Adenosyl-L-homocysteine (R07775, EC 2.1.1.289). Catalysed by precorrin-6B C5,15-methyltransferase / cobalt-precorrin-6B C5,C15-methyltransferase: UWK_03254.
12) Cobalt-precorrin 8 <=> Cobyrinate (R05814, EC 5.4.99.60). Catalysed by precorrin-8X/cobalt-precorrin-8 methylmutase: UWK_02951.
13) Cobyrinate <=> Cob(II)yrinate a,c diamide. Cobyrinate + 2 L-Glutamine + 2 ATP + 2 H2O <=> Cob(II)yrinate a,c diamide + 2 L-Glutamate + 2 ADP + 2 Orthophosphate (R05815, EC 6.3.5.11). Catalysed by cobyrinic acid a,c-diamide synthase: UWK_02639, UWK_02952.

## Reductive pentose phosphate cycle (Calvin cycle) (module M00165, partly present)
1) CO2 + D-Ribulose 1,5-bisphosphate <=> 3-Phospho-D-glycerate. Reaction R00024. No gene is listed for this step.
2) 3-Phospho-D-glycerate <=> 3-Phospho-D-glyceroyl phosphate. Reaction R01512 (UWK_00787), as in step 7 of module M00001.
3) 3-Phospho-D-glyceroyl phosphate <=> D-Glyceraldehyde 3-phosphate. Reaction R01061 (UWK_00789, UWK_01687), as in step 6 of module M00001.
4) D-Glyceraldehyde 3-phosphate <=> Glycerone phosphate. Reaction R01015 (UWK_00786, UWK_01623), as in step 5 of module M00001.
5) D-Glyceraldehyde 3-phosphate + Glycerone phosphate <=> D-Fructose 1,6-bisphosphate. Reaction R01068 (UWK_02512), as in step 4 of module M00001.
6) D-Fructose 1,6-bisphosphate <=> D-Fructose 6-phosphate. D-Fructose 1,6-bisphosphate + H2O <=> D-Fructose 6-phosphate + Orthophosphate (R00762, EC 3.1.3.11). Catalysed by fructose-1,6-bisphosphatase III: UWK_03195.
7) D-Fructose 6-phosphate + D-Glyceraldehyde 3-phosphate <=> D-Erythrose 4-phosphate + D-Xylulose 5-phosphate. Reaction R01067 (UWK_02797), as in step 8 of module M00004.
8) D-Erythrose 4-phosphate + Glycerone phosphate <=> Sedoheptulose 1,7-bisphosphate. Sedoheptulose 1,7-bisphosphate <=> Glycerone phosphate + D-Erythrose 4-phosphate (R01829, EC 4.1.2.13). Catalysed by fructose-bisphosphate aldolase, class II: UWK_02512.
9) From the product of step 7: D-Erythrose 4-phosphate + D-Fructose 6-phosphate <=> Sedoheptulose 7-phosphate + D-Glyceraldehyde 3-phosphate. Reaction R08575 (UWK_00673), as in step 7 of module M00004.
10) From the product of step 8: Sedoheptulose 1,7-bisphosphate <=> Sedoheptulose 7-phosphate. Reaction R01845. No gene is listed for this step.
11) Sedoheptulose 7-phosphate + D-Glyceraldehyde 3-phosphate <=> D-Ribose 5-phosphate + D-Xylulose 5-phosphate. Reaction R01641 (UWK_02797), as in step 6 of module M00004.
12) D-Ribose 5-phosphate <=> D-Ribulose 5-phosphate. Reaction R01056 (UWK_02572), as in step 5 of module M00004.
13) From the product of step 11: D-Xylulose 5-phosphate <=> D-Ribulose 5-phosphate. Reaction R01529 (UWK_01631), as in step 4 of module M00004.
14) D-Ribulose 5-phosphate <=> D-Ribulose 1,5-bisphosphate. Reaction R01523. No gene is listed for this step.

## Tetrahydrofolate biosynthesis, GTP => THF (module M00126, partly present)
1) GTP <=> Formamidopyrimidine nucleoside triphosphate. GTP + H2O <=> Formamidopyrimidine nucleoside triphosphate (R00428, EC 3.5.4.16). Catalysed by GTP cyclohydrolase IB: UWK_02316, UWK_02927.
2) Formamidopyrimidine nucleoside triphosphate <=> 2,5-Diaminopyrimidine nucleoside triphosphate. Formamidopyrimidine nucleoside triphosphate + H2O <=> 2,5-Diaminopyrimidine nucleoside triphosphate + Formate (R05046, EC 3.5.4.16). Catalysed by GTP cyclohydrolase IB: UWK_02316, UWK_02927.
3) 2,5-Diaminopyrimidine nucleoside triphosphate <=> 2,5-Diamino-6-(5'-triphosphoryl-3',4'-trihydroxy-2'-oxopentyl)-amino-4-oxopyrimidine (R05048, EC 3.5.4.16). Catalysed by GTP cyclohydrolase IB: UWK_02316, UWK_02927.
4) 2,5-Diamino-6-(5'-triphosphoryl-3',4'-trihydroxy-2'-oxopentyl)-amino-4-oxopyrimidine <=> 7,8-Dihydroneopterin 3'-triphosphate. 7,8-Dihydroneopterin 3'-triphosphate + H2O <=> 2,5-Diamino-6-(5'-triphosphoryl-3',4'-trihydroxy-2'-oxopentyl)-amino-4-oxopyrimidine (R04639, EC 3.5.4.16). Catalysed by GTP cyclohydrolase IB: UWK_02316, UWK_02927.
5) 7,8-Dihydroneopterin 3'-triphosphate <=> Dihydroneopterin phosphate. Reaction R04638. No gene is listed for this step.
6) Dihydroneopterin phosphate <=> 7,8-Dihydroneopterin. Reaction R04621. No gene is listed for this step.
7) 7,8-Dihydroneopterin <=> 6-(Hydroxymethyl)-7,8-dihydropterin. Reaction R03504. No gene is listed for this step.
8) 6-(Hydroxymethyl)-7,8-dihydropterin <=> 6-Hydroxymethyl-7,8-dihydropterin diphosphate. ATP + 6-(Hydroxymethyl)-7,8-dihydropterin <=> AMP + 6-Hydroxymethyl-7,8-dihydropterin diphosphate (R03503, EC 2.7.6.3). Catalysed by 2-amino-4-hydroxy-6-hydroxymethyldihydropteridine diphosphokinase: UWK_00675.
9) From the product of step 7: 6-(Hydroxymethyl)-7,8-dihydropterin <=> Dihydropteroate. 6-(Hydroxymethyl)-7,8-dihydropterin + 4-Aminobenzoate <=> Dihydropteroate + H2O (R03066, EC 2.5.1.15). Catalysed by dihydropteroate synthase: UWK_00064.
